Reactions with no subsystem in Bacteroides thetaiotaomicron (metagenomic species pangenome msp_0011) (part 3 of 4)
Subsystem of Gut microbiome atlas model msp_0011, a genome-scale metabolic model of Bacteroides thetaiotaomicron (metagenomic species pangenome msp_0011). It holds 678 reactions.

322. UDP-N-acetyl-D-galactosamine pyrophosphohydrolase (periplasm) (rxn09340), EC 3.6.1.45
   H2O + UDP-N-acetyl-D-galactosamine -> UMP + N-Acetyl-D-galactosamine 1-phosphate  (cytosol)

323. UDPMurAc(oyl-L-Ala-D-gamma-Glu-L-Lys-D-Ala-D-Ala):undecaprenyl- (rxn03902), EC 2.7.8.13
   Undecaprenylphosphate + UDP-N-acetylmuramoyl-L-alanyl-D-glutamyl-L-lysyl-D-alanyl-D-alanine <-> UMP + N-acetylmuramoyl-L-alanyl-D-glutamyl-L-lysyl-D-alanyl-D-alanine-diphosphoundecaprenol  (cytosol)

324. UDP-N-acetylglucosamine-N-acetylmuramyl-(pentapeptide)pyrophosphoryl-undecaprenol N-acetylglucosamine transferase (rxn03405), EC 2.4.1.227
   UDP-N-acetylglucosamine + N-acetylmuramoyl-L-alanyl-D-glutamyl-L-lysyl-D-alanyl-D-alanine-diphosphoundecaprenol <-> UDP + Undecaprenyl-diphospho-N-acetylmuramoyl-(N-acetylglucosamine)-L-alanyl-D-glutamyl-L-lysyl-D-alanyl-D-alanine  (cytosol)

325. Undecaprenyl-diphospho-N-acetylmuramoyl-(N-acetylglucosamine)- (rxn03406), EC 6.3.1.2
   ATP + NH3 + Undecaprenyl-diphospho-N-acetylmuramoyl-(N-acetylglucosamine)-L-alanyl-D-glutamyl-L-lysyl-D-alanyl-D-alanine -> ADP + Phosphate + H+ + Undecaprenyl-diphospho-N-acetylmuramoyl-(N-acetylglucosamine)-L-alanyl-D-glutaminyl-L-lysyl-D-alanyl-D-alanine  (cytosol)

326. L-Alanyl-tRNA:UDP-N-acetylmuramoyl-L-alanyl-D-glutamyl-L-lysyl-D- (rxn06836), EC 2.3.2.10
   Undecaprenyl-diphospho-N-acetylmuramoyl-(N-acetylglucosamine)-L-alanyl-D-glutaminyl-L-lysyl-D-alanyl-D-alanine + 5 Glycyl-tRNA(Gly) -> 5 H+ + Undecaprenyl-diphospho-N-acetylmuramoyl-(N-acetylglucosamine)-L- alanyl-D-glutaminyl-L-lysyl-(glycyl)5-D-alanyl-D-alanine + 5 tRNA(Gly)  (cytosol)

327. L-Alanyl-tRNA:UDP-N-acetylmuramoyl-L-alanyl-D-glutamyl-L-lysyl-D- (rxn06837), EC 2.3.2.10
   4 H+ + Undecaprenyl-diphospho-N-acetylmuramoyl-(N-acetylglucosamine)-L- alanyl-D-isoglutaminyl-L-lysyl-(glycyl)5-D-alanyl-D-alanine + 5 tRNA(Gly) -> Undecaprenyl-diphospho-N-acetylmuramoyl-(N-acetylglucosamine)-L-alanyl-D-isoglutaminyl-L-lysyl-D-alanyl-D-alanine + 5 Glycyl-tRNA(Gly)  (cytosol)

328. L-Alanyl-tRNA:UDP-N-acetylmuramoyl-L-alanyl-D-glutamyl-L-lysyl-D- (rxn06838), EC 2.3.2.10
   Undecaprenyl-diphospho-N-acetylmuramoyl-(N-acetylglucosamine)-L-alanyl-D-glutaminyl-meso-2,6-diaminopimeloyl-D-alanyl-D-alanine + 5 Glycyl-tRNA(Gly) -> 5 H+ + Undecaprenyl-diphospho-N-acetylmuramoyl-(N-acetylglucosamine)-L- alanyl-D-glutaminyl-meso-2,6-diaminopimeloyl-(glycyl)5-D-alanyl-D- alanine + 5 tRNA(Gly)  (cytosol)

329. N-acetyl-D-galactosamine 1-phosphatase (periplasm) (rxn08035), EC 3.1.3.10
   H2O + N-Acetyl-D-galactosamine 1-phosphate -> Phosphate + H+ + N-Acetyl-D-chondrosamine  (cytosol)

330. CTP:Sedoheptulose 7-phosphate 1-phosphotransferase (rxn01346), EC 2.7.1.11
   CTP + Sedoheptulose7-phosphate -> CDP + Sedoheptulose 1,7-bisphosphate  (cytosol)

331. ribonucleoside-triphosphate reductase (CTP) (flavodoxin) (rxn09237)
   CTP + flavodoxin (reduced) <-> H2O + dCTP + flavodoxin (oxidized)  (cytosol)

332. flavodoxin reductase (NADPH) (rxn08519), EC 1.18.1.2
   NADPH + H+ + flavodoxin (oxidized) <-> NADP + flavodoxin (reduced)  (cytosol)

333. ribonucleoside-triphosphate reductase (ATP) (flavodoxin) (rxn09235)
   ATP + flavodoxin (reduced) <-> H2O + dATP + flavodoxin (oxidized)  (cytosol)

334. rxn90003, EC 2.7.2.3
   H+ + dATP + 3-Phosphoglycerate <-> dADP + 1,3-Bisphospho-D-glycerate  (cytosol)

335. 3-Phospho-D-glyceroyl phosphate phosphohydrolase (rxn01103), EC 3.6.1.7
   H2O + 1,3-Bisphospho-D-glycerate -> Phosphate + 2 H+ + 3-Phosphoglycerate  (cytosol)

336. rxn90002, EC 2.7.2.3
   H+ + 3-Phosphoglycerate + dGTP <-> 1,3-Bisphospho-D-glycerate + dGDP  (cytosol)

337. mevalonate kinase (ctp) (rxn09616), EC 2.7.1.36
   CTP + Mevalonic acid -> CDP + 5-phosphomevalonate  (cytosol)

338. phosphopantothenate-cysteine ligase (rxn10003), EC 6.3.2.5
   CTP + L-Cysteine + 4-phosphopantothenate -> Phosphate + H+ + CDP + (R)-4'-Phosphopantothenoyl-L-cysteine  (cytosol)

339. peptide-methionine:thioredoxin-disulfide S-oxidoreductase (rxn07438), EC 1.8.4.12
   H2O + trdox + Peptide-L-methionine <-> trdrd + Peptide-L-methionine (R)-S-oxide  (cytosol)

340. 2'-Deoxyribonucleoside diphosphate:oxidized-thioredoxin (rxn06641), EC 1.17.4.1
   trdrd + Ribonucleoside diphosphate -> H2O + 2'-Deoxyribonucleoside diphosphate + trdox  (cytosol)

341. L-methionine:thioredoxin-disulfide S-oxidoreductase [L-methionine (rxn07439), EC 1.8.4.14
   H2O + L-Methionine + trdox <-> trdrd + L-Methionine (R)-S-oxide  (cytosol)

342. 2'-Deoxyribonucleoside triphosphate:oxydized-thioredoxin (rxn06648), EC 1.17.4.2
   Ribonucleoside triphosphate + trdrd -> H2O + 2'-Deoxyribonucleoside triphosphate + trdox  (cytosol)

343. acetyl-phosphate ammonia:thioredoxin disulfide (rxn11676), EC 1.21.4.2
   Phosphate + Glycine + 2 H+ + trdrd -> H2O + NH3 + Acetylphosphate + trdox  (cytosol)

344. Ferredoxin:NADP+ oxidoreductase (rxn05937), EC 1.18.1.2
   NADP + H+ + Reducedferredoxin <-> NADPH + Oxidizedferredoxin  (cytosol)

345. 2-oxobutanoate:ferredoxin 2-oxidoreductase (CoA-propionylating) (rxn05940), EC 1.2.7.1, 1.2.7.2
   CoA + 2-Oxobutyrate + Oxidizedferredoxin <-> CO2 + H+ + Propionyl-CoA + Reducedferredoxin  (cytosol)

346. 3-(indol-3-yl)pyruvate:ferredoxin oxidoreductase (rxn07193), EC 1.2.7.8
   CO2 + H+ + S-2-(Indol-3-yl)acetyl-CoA + Reducedferredoxin -> CoA + Indolepyruvate + Oxidizedferredoxin  (cytosol)

347. Hydrogen-sulfide:ferredoxin oxidoreductase (rxn11987), EC 1.8.7.1
   3 H2O + Selenide + 6 Oxidizedferredoxin <-> 6 H+ + Selenite + 6 Reducedferredoxin  (cytosol)

348. Hydrogen selenide:NADP+ oxidoreductase (rxn02570), EC 1.8.1.2
   4 NADPH + 2 H+ + Selenite -> 3 H2O + 4 NADP + Selenide  (cytosol)

349. Hydrogen selenide:NADP+ oxidoreductase (rxn06418), EC 1.8.1.2
   3 NADP + 9 H+ + Selenite -> 3 H2O + 3 NADPH + Selenide  (cytosol)

350. D-xylulose-5-phosphate:thiamin diphosphate (rxn04676), EC 2.2.1.1, 2.2.1.3
   TPP + D-Xylulose5-phosphate <-> Glyceraldehyde3-phosphate + 2-(1,2-Dihydroxyethyl)-TPP  (cytosol)

351. D-Sedoheptulose-7-phosphate:thiamin diphosphate (rxn04678), EC 2.2.1.1
   TPP + Sedoheptulose7-phosphate <-> ribose-5-phosphate + 2-(1,2-Dihydroxyethyl)-TPP  (cytosol)

352. thiamin diphosphatase, extracellular (rxn09632), EC 3.1.3.2
   2 H2O + TPP -> 2 Phosphate + 2 H+ + Thiamin  (cytosol)

353. Glycodeoxycholate amidohydrolase (rxn03094), EC 3.5.1.24
   H2O + Glycodeoxycholate <-> Glycine + Deoxycholate  (cytosol)

354. Taurodeoxycholate amidohydrolase (rxn03095), EC 3.5.1.24
   H2O + Taurodeoxycholate <-> Taurine + Deoxycholate  (cytosol)

355. trans-1,2-dihydrobenzene-1,2-diol:NADP+ oxidoreductase (rxn00585), EC 1.3.1.20
   NADP + trans-1,2-Dihydrobenzene-1,2-diol -> NADPH + H+ + Catechol  (cytosol)

356. 6-Phospho-beta-D-glucosyl-(1,4)-D-gluxose glucohydrolase (rxn00608), EC 3.2.1.86
   H2O + cellobiose 6-phoshate -> D-Glucose + D-glucose-6-phosphate  (cytosol)

357. xylose isomerase (rxn00223), EC 5.3.1.5
   D-Glucose <-> D-Fructose  (cytosol)

358. ATP:D-fructose 6-phosphotransferase (rxn00547), EC 2.7.1.1, 2.7.1.4
   ATP + D-Fructose -> ADP + D-fructose-6-phosphate  (cytosol)

359. Amylomaltase (maltohexaose) (rxn08129), EC 2.4.1.25
   Maltose + Maltohexaose <-> D-Glucose + Maltoheptaose  (cytosol)

360. Glucokinase (rxn09502), EC 2.7.1.2
   ATP + D-Glucose -> ADP + beta-D-Glucose 6-phosphate  (cytosol)

361. beta-glucosidase (methyl-alpha-D-glucoside) (rxn09978), EC 3.2.1.21
   H2O + alpha-Methyl-D-glucoside <-> D-Glucose + Methanol  (cytosol)

362. beta-glucosidase (rxn09979), EC 3.2.1.21
   H2O + beta-Methylglucoside <-> D-Glucose + Methanol  (cytosol)

363. Hydorogen-peroxide:hydrogen-peroxide oxidoreductase (rxn00427), EC 1.11.1.6, 1.11.1.7
   H2O2 + Methanol -> 2 H2O + Formaldehyde  (cytosol)

364. Protein-L-glutamate-O4-methyl-ester acylhydrolase (rxn06196), EC 3.1.1.61
   H2O + Protein glutamate methyl ester <-> H+ + Methanol + Protein glutamate  (cytosol)

365. S-Adenosyl-L-methionine:protein-L-glutamate O-methyltransferase (rxn06195), EC 2.1.1.80
   S-Adenosyl-L-methionine + Protein glutamate -> S-Adenosyl-homocysteine + Protein glutamate methyl ester  (cytosol)

366. Glycerophosphodiester glycerophosphohydrolase (rxn00622), EC 3.1.4.46
   H2O + Glycerophosphodiester -> Alcohol + Glycerol-3-phosphate  (cytosol)

367. thiol-containing-reductant:hydroperoxide oxidoreductase (rxn12013), EC 1.11.1.15
   H2O + Alcohol + R-S-S-R -> 2 RSH + ROOH  (cytosol)

368. thiol-containing-reductant:hydroperoxide oxidoreductase (rxn07199), EC 1.11.1.15
   2 RSH + ROOH <-> H2O + ROH + R-S-S-R  (cytosol)

369. Glycerone phosphate phosphohydrolase (alkaline optimum) (rxn00743), EC 3.1.3.1
   H2O + Glycerone-phosphate -> Phosphate + H+ + Glycerone  (cytosol)

370. Dethiobiotin:sulfur sulfurtransferase (rxn00796), EC 2.8.1.6
   2 S + Dethiobiotin -> BIOT + H2S  (cytosol)

371. Biotin:apo-[acetyl-CoA:carbondioxide ligase (ADP-forming)] ligase (rxn06726), EC 6.3.4.15
   ATP + H+ + BIOT + Apo-[acetyl-CoA carboxylase] -> PPi + AMP + Holo-[acetyl-CoA carboxylase]  (cytosol)

372. sn-Glycero-3-phospho-1-inositol glycerophosphohydrolase (rxn00889), EC 3.1.4.44, 3.1.4.46
   H2O + sn-glycero-3-Phospho-1-inositol -> Glycerol-3-phosphate + L-Inositol  (cytosol)

373. Phenol sulfate sulfohydrolase (rxn00925), EC 3.1.6.1
   H2O + Arylsulfate -> Sulfate + H+ + Phenol  (cytosol)

374. Sulfate adenyltransferase (rxn09240), EC 2.7.7.4
   H2O + ATP + GTP + Sulfate -> Phosphate + PPi + GDP + APS  (cytosol)

375. S-(5-deoxy-D-ribos-5-yl)-L-homocysteine homocysteine-lyase (rxn00955), EC 4.4.1.21
   H2O + S-Ribosylhomocysteine -> D-Ribose + Homocysteine  (cytosol)

376. N-D-ribosylpurine ribohydrolase (rxn01683), EC 3.2.2.1
   H2O + Nebularine <-> D-Ribose + Purine  (cytosol)

377. Purine nucleoside:orthophosphate ribosyltransferase (rxn01684), EC 2.4.2.1
   Phosphate + H+ + Nebularine <-> Purine + Ribose 1-phosphate  (cytosol)

378. citrate hydro-lyase (rxn00973), EC 4.2.1.3
   Citrate <-> Isocitrate  (cytosol)

379. Cellobiose 2-epimerase (rxn01052), EC 5.1.3.11
   CELB <-> D-Glucosyl-D-mannose  (cytosol)

380. alpha-D-Glucosiduronate glucuronohydrolase (rxn01078), EC 3.2.1.139
   H2O + alpha-D-Glucuronoside -> Alcohol + Glucuronate  (cytosol)

381. Bilirubin beta-diglucuronide glucuronosohydrolase (rxn11641), EC 1.-.-.-, 3.2.1.31
   2 H2O + 6 H+ + Bilirubin-bisglucuronoside + Donor <-> 2 Glucuronate + D-Urobilinogen + Oxidized donor  (cytosol)

382. Lactose 6-phosphate galactohydrolase (rxn01228), EC 3.2.1.23
   H2O + Lactose-6-phosphate -> Phosphate + H+ + LACT  (cytosol)

383. Lactose galactohydrolase (rxn00816), EC 3.2.1.108, 3.2.1.23
   H2O + LACT -> D-Glucose + Galactose  (cytosol)

384. D-Galactose:oxygen 6-oxidoreductase (rxn00815), EC 1.1.3.9
   O2 + Galactose -> H2O2 + D-galacto-Hexodialdose  (cytosol)

385. aldose-1-epimerase (rxn08582), EC 5.1.3.3
   beta D-Galactose <-> Galactose  (cytosol)

386. N-Acyl-O-acetylneuraminate O-acetylesterase (rxn01321), EC 3.1.1.53
   H2O + N-Acetyl-O-acetylneuraminate -> Acetate + H+ + Neu5Ac  (cytosol)

387. N-Sulfo-D-glucosamine sulfohydrolase (rxn01441), EC 3.10.1.1
   H2O + N-Sulfo-D-glucosamine -> Sulfate + GLUM  (cytosol)

388. 3-Hydroxy-2-methylpropanoate:NAD+ oxidoreductase (rxn01480), EC 1.1.1.31, 1.1.1.35
   NADH + H+ + 3-Oxo-2-methylpropanoate -> NAD + 3-Hydroxyisobutyrate  (cytosol)

389. succinyl-CoA:3-hydroxy-3-methylglutarate CoA-transferase (rxn01503), EC 2.8.3.13
   Succinyl-CoA + Meglutol <-> Succinate + HMG-CoA  (cytosol)

390. UDPglucose:sterol 3-O-beta-D-glucosyltransferase (rxn01525), EC 2.4.1.173
   UDP-glucose + Sterol <-> UDP + Sterol 3-beta-D-glucoside  (cytosol)

391. Pyrimidine-5'-nucleotide phosphoribo(deoxyribo)hydrolase (rxn01562), EC 3.2.2.10
   H2O + Pyrimidine 5'-nucleotide -> 3 H+ + ribose-5-phosphate + Pyrimidine  (cytosol)

392. Shikimate:NADP+ 5-oxidoreductase (rxn01741), EC 1.1.1.25
   NADPH + H+ + 5-Dehydroshikimate -> NADP + Shikimate  (cytosol)

393. NG,NG-Dimethyl-L-arginine dimethylamidohydrolase (rxn01819), EC 3.5.3.18
   H2O + NG,NG-Dimethyl-L-arginine -> Citrulline + (CH3)2NH  (cytosol)

394. 5alpha-cholestan-3-one:NADP+ delta7-oxidoreductase (rxn01901), EC 1.3.1.22
   NADPH + H+ + Cholestenone -> NADP + 5alpha-Cholestan-3-one  (cytosol)

395. Hydorogen-peroxide:hydrogen-peroxide oxidoreductase (rxn01932), EC 1.11.1.6
   3 O2 + 2 3-Hydroxyanthranilate -> 3 H2O2 + Cinnavalininate  (cytosol)

396. ATP:D-hexose 6-phosphotransferase (rxn02042), EC 2.7.1.1
   ATP + D-Hexose -> ADP + D-Hexose 6-phosphate  (cytosol)

397. D-O-Phosphoserine phosphohydrolase (rxn02046), EC 3.1.3.3
   H2O + D-O-Phosphoserine -> Phosphate + H+ + D-Serine  (cytosol)

398. ATP:D-hexose 6-phosphotransferase (rxn02057), EC 2.7.1.1
   ATP + Sorbitol -> ADP + Sorbitol 6-phosphate  (cytosol)

399. dTDPglucose 4-epimerase (rxn02138), EC 5.1.3.2
   dTDPglucose <-> dTDP-galactose  (cytosol)

400. 2-Acetolactate methylmutase (rxn02187), EC 5.4.99.3, 1.1.1.86
   2-Oxo-3-hydroxyisovalerate -> ALCTT  (cytosol)

401. 3'-Ribonucleotide phosphohydrolase (rxn02195), EC 3.1.3.6
   H2O + 3'-Ribonucleotide -> Phosphate + H+ + Ribonucleoside  (cytosol)

402. Nucleoside-2',3'-cyclic-phosphate 3'-nucleotidohydrolase (rxn02454), EC 3.1.4.16
   H2O + 2',3'-Cyclic nucleotide -> Nucleoside 3'-phosphate  (cytosol)

403. Galactosylglycerol galactohydrolase (rxn02581), EC 3.2.1.23
   H2O + Galactosylglycerol -> Glycerol + Galactose  (cytosol)

404. (S,S)-Butane-2,3-diol:NAD+ oxidoreductase (rxn02632), EC 1.1.1.76
   NAD + (S,S)-2,3-Butanediol <-> NADH + H+ + (S)-Acetoin  (cytosol)

405. Digalactosylceramide galactohydrolase (rxn02822), EC 3.2.1.22
   H2O + Digalactosylceramide -> Galactose + Cerebroside  (cytosol)

406. L-Glutaminyl-peptide gamma-gluramyltransferase (cyclizing) (rxn02849), EC 2.3.2.5
   H+ + L-Glutaminyl-peptide -> NH3 + 5-Oxoprolyl-peptide  (cytosol)

407. N-Acetylmuramoyl-Ala amidohydrolase (rxn02875), EC 3.5.1.28
   H2O + N-Acetylmuramoyl-Ala <-> L-Alanine + N-Acetyl-D-muramoate  (cytosol)

408. N-Acetylmuramoyl-Ala amidohydrolase (rxn14346), EC 3.5.1.28
   H2O + N-Acetylmuramoyl-Ala <-> L-Alanine + N-Acetylmuramate  (cytosol)

409. O-Succinylbenzoyl-CoA 1,4-dihydroxy-2-naphthoate-lyase (rxn02898), EC 4.1.3.36
   Succinylbenzoyl-CoA -> CoA + 1-4-Dihydroxy-2-naphthoate  (cytosol)

410. Trihexosylceramide N-acetylhexosaminohydrolase (rxn02922), EC 3.2.1.52
   H2O + Globoside -> N-Acetyl-D-chondrosamine + Trihexosylceramide  (cytosol)

411. 3-Phospho-D-erythronate hydro-lyase (rxn02936), EC 4.2.1.11
   3-Phospho-D-erythronate <-> H2O + Phosphoenol-4-deoxy-3-tetrulosonate  (cytosol)

412. (S)-4-Amino-5-oxopentanoate:NADP+ 5-oxidoreductase (rxn02990), EC 1.2.1.41
   NADP + Phosphate + L-Glutamate1-semialdehyde <-> NADPH + L-Glutamyl 1-phosphate  (cytosol)

413. Androstan-3alpha,17beta-diol:NAD+ oxidoreductase (rxn03008), EC 1.1.1.53
   NADH + H+ + Androstanolone -> NAD + Androstan-3alpha,17beta-diol  (cytosol)

414. Glycoprotein-N-acetyl-D-glucosaminyl-phospho-D-mannose (rxn03036), EC 3.1.4.45
   H2O + Glycoprotein N-acetyl-D-glucosaminyl-phospho-D-mannose -> N-Acetyl-D-glucosamine + Glycoprotein phospho-D-mannose  (cytosol)

415. beta-D-Galactopyranosyl-(13)-N-acetyl-D-hexosamine:phosphate (rxn03634), EC 2.4.1.211
   Phosphate + H+ + Lacto-N-biose <-> N-Acetyl-D-glucosamine + D-Galactose 1-phosphate  (cytosol)

416. ATP:N-acetyl-D-glucosamine 1-phosphotransferase (rxn13990), EC 2.7.1.162
   ATP + N-Acetyl-D-glucosamine <-> ADP + N-Acetyl-D-glucosamine1-phosphate  (cytosol)

417. N-acetyl-D-glucosamine 1-phosphatase (periplasm) (rxn08038), EC 3.1.3.10
   H2O + N-Acetyl-D-glucosamine1-phosphate -> Phosphate + H+ + N-Acetyl-D-glucosamine  (cytosol)

418. D-galactose 1-phosphatase (rxn08571), EC 3.1.3.10
   H2O + D-Galactose 1-phosphate -> Phosphate + H+ + Galactose  (cytosol)

419. UDPgalactose:beta-D-galactosyl-1,4-N-acetyl-D-glucosamine (rxn03123), EC 2.4.1.87
   UDP-galactose + N-Acetyllactosamine <-> UDP + alpha-D-Galactosyl-1,3-beta-D-galactosyl-1,4-N-acetyl-D-glucosamine  (cytosol)

420. UDPgalactose:beta-D-galactosyl-beta-1,4-N-acetyl-D-glucosaminyl- (rxn03158), EC 2.4.1.87
   UDP-galactose + beta-D-Galactosyl-beta-1,4-N-acetyl-D-glucosaminylglycopeptide <-> UDP + alpha-D-Galactosyl-1,3-D-galactosylbeta-1,4-N-acetyglucosaminyl- glycopeptide  (cytosol)

421. ATP:L-methione S-adenosyltransferase (rxn03264), EC 2.5.1.6
   H2O + ATP + Selenomethionine <-> Phosphate + PPi + Se-Adenosylselenomethionine  (cytosol)

422. dTDP-6-deoxy-L-mannose:NADP+ 4-oxidoreductase (rxn03269), EC 1.1.1.133
   NADPH + H+ + GDP-4-oxo-L-rhamnose -> NADP + GDP-L-rhamnose  (cytosol)

423. rxn03282, EC 1.1.1.1
   NAD + 5beta-Cholestane-3alpha,7alpha,26-triol <-> NADH + H+ + 3alpha,7alpha-Dihydroxy-5beta-cholestan-26-al  (cytosol)

424. 3alpha,7alpha-Dihydroxy-5beta-cholestan-26-al:NAD+ oxidoreductase (rxn03106), EC 1.2.1.3
   H2O + NAD + 3alpha,7alpha-Dihydroxy-5beta-cholestan-26-al -> NADH + 2 H+ + 3alpha,7alpha-Dihydroxy-5beta-cholestanate  (cytosol)

425. ATP:adenylylsulfate 3'-phosphotransferase (rxn03372), EC 2.7.1.25
   ATP + Adenylylselenate <-> ADP + H+ + 3'-Phosphoadenylylselenate  (cytosol)

426. Se-Adenosylselenohomocysteine hydrolase (rxn03378), EC 3.3.1.1
   H2O + Se-Adenosylselenohomocysteine <-> Adenosine + Selenohomocysteine  (cytosol)

427. Bilirubin beta-diglucuronide glucuronosohydrolase (rxn03387), EC 3.2.1.31
   2 H2O + 4 H+ + Bilirubin-bisglucuronoside -> 2 Glucuronate + D-Urobilinogen  (cytosol)

428. Undecaprenyl-diphospho-N-acetylmuramoyl-(N-acetylglucosamine)- (rxn03409), EC 6.3.1.2
   ATP + NH3 + Undecaprenyl-diphospho-N-acetylmuramoyl--N-acetylglucosamine-L-ala-D-glu-meso-2-6-diaminopimeloyl-D-ala-D-ala -> ADP + Phosphate + H+ + Undecaprenyl-diphospho-N-acetylmuramoyl-(N-acetylglucosamine)-L-alanyl-D-glutaminyl-meso-2,6-diaminopimeloyl-D-alanyl-D-alanine  (cytosol)

429. rxn03431, EC 1.1.99.8
   Pyrroloquinoline-quinone + NA 1986 -> PQQH2 + 2-Propyn-1-al  (cytosol)

430. 2-Propyn-1-al:NAD+ oxidoreductase (rxn02106), EC 1.2.1.3
   H2O + NAD + 2-Propyn-1-al -> NADH + 2 H+ + Propynoate  (cytosol)

431. Gal-beta1->3GalNAc-beta1->4Gal-beta1->4Glc-beta1->1'Cer (rxn03462), EC 3.2.1.23
   H2O + GA1 -> Galactose + GA2  (cytosol)

432. beta-D-Galactosyl-1,4-beta-D-glucosylceramide (rxn02495), EC 3.2.1.52
   H2O + GA2 -> N-Acetyl-D-chondrosamine + LacCer  (cytosol)

433. Acylneuraminyl hydrolase (rxn03465), EC 3.2.1.18
   H2O + GQ1 -> Neu5Ac + GT1b  (cytosol)

434. rxn03467, EC 3.2.1.18
   H2O + GT1b -> Neu5Ac + GD1b  (cytosol)

435. Mercaptoethanol:cyanide sulfurtransferase (rxn03524), EC 2.8.1.2
   HCN + Thioglycol <-> H+ + Ethanol + Thiocyanate  (cytosol)

436. rxn03548, EC 1.1.1.1
   trans-3-Chloro-2-propene-1-ol -> 2 H+ + 3-Chloroallyl aldehyde  (cytosol)

437. ADPglucose:sn-glycerol-3-phosphate 2-beta-D-glucosyltransferase (rxn03553), EC 1.2.1.3
   H2O + 3-Chloroallyl aldehyde -> 3 H+ + cis-3-Chloroacrylic acid  (cytosol)

438. rxn03549, EC 1.1.1.1
   cis-3-Chloro-2-propene-1-ol -> 2 H+ + 3-Chloroallyl aldehyde  (cytosol)

439. 2-Hydroxy-5-methyl-cis,cis-muconic semialdehyde formylhydrolase (rxn03608), EC 3.7.1.9
   H2O + 2-Hydroxy-5-methyl-cis,cis-muconic semialdehyde -> Formate + H+ + 2-Oxohex-trans-4-enoate  (cytosol)

440. Formyl-L-methionyl peptide amidohydrolase (rxn06947), EC 3.5.1.88
   H2O + Formyl-L-methionyl peptide <-> Formate + H+ + Methionyl peptide  (cytosol)

441. trans-hexaprenyltranstransferase (rxn03891), EC 2.5.1.30
   Isopentenyldiphosphate + all-trans-Hexaprenyl diphosphate -> PPi + all-trans-Heptaprenyl diphosphate  (cytosol)

442. rxn12008, EC 2.5.1.-
   Isopentenyldiphosphate + all-trans-Heptaprenyl diphosphate -> PPi + Farnesylfarnesylgeraniol  (cytosol)

443. (E)-octaprenyl-diphosphate:isopentenyl-diphosphate (rxn05028), EC 2.5.1.11
   Isopentenyldiphosphate + Farnesylfarnesylgeraniol -> PPi + Solanesyl diphosphate  (cytosol)

444. (E)-nonaprenyl-diphosphate:isopentenyl-diphosphatenonaprenyltranstransferase (rxn14012), EC 2.5.1.-
   Isopentenyldiphosphate + Solanesyl diphosphate -> PPi + all trans Decaprenyl diphosphate  (cytosol)

445. di-trans,poly-cis-decaprenyl-diphosphate:isopentenyl-diphosphate (rxn05030), EC 2.5.1.31
   Isopentenyldiphosphate + all trans Decaprenyl diphosphate -> PPi + Bactoprenyl diphosphate  (cytosol)

446. murein polymerizing transglycosylase 2 (three linked units) (rxn08958)
   Undecaprenyl-diphospho-N-acetylmuramoyl--N-acetylglucosamine-L-ala-D-glu-meso-2-6-diaminopimeloyl-D-ala-D-ala + two linked disacharide pentapeptide murein units (uncrosslinked, middle of chain) <-> Bactoprenyl diphosphate + three linked disacharide pentapeptide murein units (uncrosslinked, middle of chain)  (cytosol)

447. murein crosslinking transpeptidase 1A:(A2pm->D-ala) (periplasm) (rxn08889)
   three linked disacharide pentapeptide murein units (uncrosslinked, middle of chain) <-> 2 D-Alanine + three disacharide linked murein units (pentapeptide crosslinked tetrapeptide (A2pm->D-ala) tetrapeptide corsslinked tetrapeptide (A2pm->D-ala)) (middle of chain)  (cytosol)

448. D-alanine:oxygen oxidoreductase (deaminating) (rxn04092), EC 1.4.3.3, 1.4.3.19
   H2O + O2 + D-Alanine -> NH3 + Pyruvate + H2O2  (cytosol)

449. murein D,D-carboxypeptidase (murein5px4p) (periplasm) (rxn08890), EC 3.4.16.4
   H2O + two disacharide linked murein units, pentapeptide crosslinked tetrapeptide (A2pm->D-ala) (middle of chain) <-> D-Alanine + two disacharide linked murein units, tetrapeptide corsslinked tetrapeptide (A2pm->D-ala) (middle of chain)  (cytosol)

450. murein D,D-carboxypeptidase (murein5px4px4p) (periplasm) (rxn08891), EC 3.4.16.4
   H2O + three disacharide linked murein units (pentapeptide crosslinked tetrapeptide (A2pm->D-ala) tetrapeptide corsslinked tetrapeptide (A2pm->D-ala)) (middle of chain) <-> D-Alanine + three disacharide linked murein units (tetrapeptide crosslinked tetrapeptide (A2pm->D-ala) & tetrapeptide corsslinked tetrapeptide (A2pm->D-ala)) (middle of chain)  (cytosol)

451. murein D,D-carboxypeptidase (murein5p5p) (periplasm) (rxn08892), EC 3.4.16.4
   H2O + two linked disacharide pentapeptide murein units (uncrosslinked, middle of chain) <-> D-Alanine + two linked disacharide pentapeptide and tetrapeptide murein units (uncrosslinked, middle of chain)  (cytosol)

452. murein D,D-carboxypeptidase (murein5p4p) (periplasm) (rxn08893), EC 3.4.16.4
   H2O + two linked disacharide pentapeptide and tetrapeptide murein units (uncrosslinked, middle of chain) <-> D-Alanine + two linked disacharide tetrapeptide murein units (uncrosslinked, middle of chain)  (cytosol)

453. murein D,D-carboxypeptidase (murein5p3p) (periplasm) (rxn08894), EC 3.4.16.4
   H2O + two linked disacharide pentapeptide and tripeptide murein units (uncrosslinked, middle of chain) <-> D-Alanine + two linked disacharide tetrapeptide and tripeptide murein units (uncrosslinked, middle of chain)  (cytosol)

454. murein L,D-carboxypeptidase (murein4p4p) (periplasm) (rxn08927), EC 3.4.17.13
   H2O + two linked disacharide tetrapeptide murein units (uncrosslinked, middle of chain) <-> D-Alanine + two linked disacharide tetrapeptide and tripeptide murein units (uncrosslinked, middle of chain)  (cytosol)

455. murein L,D-carboxypeptidase (murein4p3p) (periplasm) (rxn08929), EC 3.4.17.13
   H2O + two linked disacharide tetrapeptide and tripeptide murein units (uncrosslinked, middle of chain) <-> D-Alanine + two linked disacharide tripeptide murein units (uncrosslinked, middle of chain)  (cytosol)

456. murein D,D-endopeptidase (murein5px4p) (periplasm) (rxn08897)
   H2O + two disacharide linked murein units, pentapeptide crosslinked tetrapeptide (A2pm->D-ala) (middle of chain) <-> two linked disacharide pentapeptide and tetrapeptide murein units (uncrosslinked, middle of chain)  (cytosol)

457. (R)-2-Hydroxyacid:NADP+ oxidoreductase (rxn03964), EC 1.1.1.272
   NADP + (S)-3-Sulfolactate <-> NADPH + H+ + 3-Sulfopyruvate  (cytosol)

458. reduced-riboflavin:NADP+ oxidoreductase (rxn03976), EC 1.5.1.30
   NADPH + H+ + Riboflavin -> NADP + Reduced riboflavin  (cytosol)

459. S-adenosyl-L-methionine:(E)-prop-1-ene-1,2,3-tricarboxylate (rxn04016), EC 2.1.1.144
   S-Adenosyl-L-methionine + trans-Aconitate -> S-Adenosyl-homocysteine + (E)-3-(Methoxycarbonyl)pent-2-enedioate  (cytosol)

460. sarcosine:oxygen oxidoreductase (deaminating) (rxn04093), EC 1.4.3.19
   H2O + O2 + Sarcosine -> H2O2 + Glyoxalate + Methanamine  (cytosol)

461. N-ethylglycine:oxygen oxidoreductase (deaminating) (rxn04094), EC 1.4.3.19
   H2O + O2 + N-Ethylglycine -> H2O2 + Glyoxalate + Ethylamine  (cytosol)

462. L-serine:NADP+ 3-oxidoreductase (rxn04137), EC 1.1.1.276
   NADPH + H+ + 2-Aminomalonate semialdehyde -> NADP + L-Serine  (cytosol)

463. Phosphatidylserine syntase (Ecoli) (rxn10111), EC 2.7.8.8
   L-Serine + CDP-diacylglycerol -> CMP + phosphatidylserine (Ecoli)  (cytosol)

464. Phosphatidylserine decarboxylase (Ecoli) (rxn10110), EC 4.1.1.65
   H+ + phosphatidylserine (Ecoli) -> CO2 + Phosphatidylethanolamine (Ecoli)  (cytosol)

465. ferreirin:NADP+ oxidoreductase (rxn04418), EC 1.3.1.45
   NADPH + H+ + Dehydroferreirin <-> NADP + Ferreirin  (cytosol)

466. rxn04866, EC 1.1.1.271
   NADPH + H+ + GDP-4-keto-6-L-deoxygalactose -> NADP + GDP-L-fucose  (cytosol)

467. GDP-L-fucose:beta-D-galactosyl-N-acetyl-D-glucosaminyl-R (rxn03132), EC 2.4.1.65
   GDP-L-fucose + 1,3-beta-D-Galactosyl-N-acetyl-D-glucosaminyl-R <-> GDP + 1,3-beta-D-Galactosyl-(alpha-1,4-L-fucosyl)-N-acetyl-D-glucosaminyl- R  (cytosol)

468. GDP-L-fucose:1,4-beta-D-galactosyl-N-acetyl-D-glucosaminyl-R (rxn06400), EC 2.4.1.152
   GDP-L-fucose + 1,4-beta-Galactosyl-N-acetyl-D-glucosaminyl-R <-> GDP + 1,4-beta-D-Galactosyl-(alpha-1,3-L-fucosyl)-N-acetyl-D-glucosaminyl- R  (cytosol)

469. GDP-L-fucose:beta-D-galactosyl-R 2-fucosyltransferase (rxn06581), EC 2.4.1.69
   GDP-L-fucose + beta-D-Galactosyl-R <-> GDP + alpha-L-Fucosyl-1,2-beta-D-galactosyl-R  (cytosol)

470. L-iditol:NAD+ 2-oxidoreductase (rxn04943), EC 1.1.1.14
   NADH + H+ + L-Sorbose -> NAD + L-Iditol  (cytosol)

471. CoA:NADP+ oxidoreductase (rxn04960), EC 1.8.1.14
   NADPH + H+ + CoA-disulfide -> NADP + 2 CoA  (cytosol)

472. 5'-ribonucleotide phosphohydrolase (rxn05050), EC 3.1.3.5
   H2O + 5'-Ribonucleotide -> Phosphate + H+ + Ribonucleoside  (cytosol)

473. S-prenyl-L-cysteine:oxygen oxidoreductase (rxn05089), EC 1.8.3.5
   H2O + O2 + Prenyl-L-cysteine -> H2O2 + L-Cysteine + Prenal  (cytosol)

474. Chloride:hydrogen-peroxide oxidoreductase (rxn05762), EC 1.11.1.10
   H2O2 + 2 Cl- + 2 RH <-> 2 H2O + 2 RCl  (cytosol)

475. Dinucleotide nucleotidohydrolase (rxn05763), EC 3.6.1.9
   H2O + Dinucleotide -> 2 Mononucleotide  (cytosol)

476. Acyl-CoA hydrolase (rxn05824), EC 3.1.2.18, 3.1.2.19, 3.1.2.20
   H2O + Acyl-CoA -> CoA + Carboxylic acid + H+  (cytosol)

477. Aldehyde:NAD+ oxidoreductase (rxn05853), EC 1.2.1.3
   H2O + NAD + RCHO -> NADH + Carboxylic acid + 2 H+  (cytosol)

478. Acyl phosphate phosphohydrolase (rxn05854), EC 3.6.1.7
   H2O + Acyl phosphate -> Phosphate + Carboxylic acid + 2 H+  (cytosol)

479. 3-Acylpyruvate acylhydrolase (rxn05856), EC 3.7.1.5
   H2O + 3-Acylpyruvate -> Pyruvate + Carboxylic acid + H+  (cytosol)

480. Secondary_alcohol:NAD+ oxidoreductase (rxn05872), EC 1.1.1.1
   NADH + H+ + Ketone -> NAD + Secondary alcohol  (cytosol)

481. Orthophosphoric-monoester phosphohydrolase (alkaline optimum) (rxn05874), EC 3.1.3.1, 3.1.3.2
   H2O + Phosphate monoester -> Phosphate + Alcohol + H+  (cytosol)

482. Carboxylic-ester hydrolase (rxn05878), EC 3.1.1.1
   H2O + Carboxylic ester -> Carboxylic acid + Alcohol + H+  (cytosol)

483. Dethiobiotin:sulfur sulfurtransferase (rxn05927), EC 2.8.1.6
   2 S-Adenosyl-L-methionine + S + Dethiobiotin -> 2 L-Methionine + BIOT + 2 5'-Deoxyadenosine  (cytosol)

484. L-Histidinal:NAD+ oxidoreductase (rxn05934), EC 1.1.1.23
   2 NADH + H+ + L-Histidine -> H2O + 2 NAD + L-Histidinal  (cytosol)

485. 2-Lysophosphatidylcholine acylhydrolase (rxn05962), EC 3.1.1.5
   2 H2O + Lecithin -> 2 Carboxylic acid + 2 H+ + Glycerophosphocholine  (cytosol)

486. Phosphatidylcholine 2-acylhydrolase (rxn05965), EC 3.1.1.4
   H2O + Lecithin -> Carboxylic acid + H+ + 2-Lysolecithin  (cytosol)

487. Phosphatidylcholine 1-acylhydrolase (rxn05966), EC 3.1.1.32
   H2O + Lecithin -> Carboxylic acid + H+ + 3-Lysolecithin  (cytosol)

488. 2-Acyl-sn-glycero-3-phosphocholine acylhydrolase (rxn01982), EC 3.1.1.5
   H2O + 3-Lysolecithin -> Carboxylic acid + H+ + Glycerophosphocholine  (cytosol)

489. (S)-2-Hydroxy-acid:oxygen 2-oxidoreductase (rxn05979), EC 1.1.3.15
   O2 + (S)-2-Hydroxyacid -> H2O2 + 2-Oxo acid  (cytosol)

490. rxn05778, EC 1.4.1.1, 1.4.1.2, 1.4.1.3, 1.4.1.4, 1.4.1.5, 1.4.1.7, 1.4.1.8, 1.4.1.9, 1.4.1.10, 1.4.1.12, 1.4.1.15, 1.4.1.19, 1.4.1.20
   NADH + NH3 + 2-Oxo acid -> H2O + NAD + alpha-Amino acid  (cytosol)

491. rxn05779, EC 1.4.1.1, 1.4.1.2, 1.4.1.3, 1.4.1.4, 1.4.1.5, 1.4.1.7, 1.4.1.8, 1.4.1.9, 1.4.1.10, 1.4.1.12, 1.4.1.15, 1.4.1.19, 1.4.1.20
   NADPH + NH3 + 2-Oxo acid -> H2O + NADP + alpha-Amino acid  (cytosol)

492. triacylglycerol acylhydrolase (rxn05990), EC 3.1.1.3, 3.1.1.34, 3.1.1.79
   H2O + Triglyceride -> Carboxylic acid + H+ + 1,2-Diacyl-sn-glycerol  (cytosol)

493. 1,2-Diacyl-sn-glycerol acylhydrolase (rxn06218), EC 3.1.1.3
   H2O + 1,2-Diacyl-sn-glycerol -> Carboxylic acid + H+ + 2-Glyceride  (cytosol)

494. acyl-[acyl-carrier-protein]:NAD+ oxidoreductase (rxn05994), EC 1.3.1.9
   NADH + H+ + trans-2,3-Dehydroacyl-[acyl-carrier protein] -> NAD + Acyl-[acyl-carrier protein]  (cytosol)

495. Acyl-[acyl-carrier protein]:NADP+ oxidoreductase (A-specific) (rxn05995), EC 1.3.1.10, 1.3.1.39
   NADPH + H+ + trans-2,3-Dehydroacyl-[acyl-carrier protein] -> NADP + Acyl-[acyl-carrier protein]  (cytosol)

496. NADH:ubiquinone oxidoreductase (rxn06108), EC 1.6.5.3
   NADH + H+ + Q -> NAD + QH2  (cytosol)

497. 1-Haloalkane halidohydrolase (rxn06155), EC 3.8.1.5
   H2O + 1-Haloalkane <-> H+ + 1-Alcohol + Halide  (cytosol)

498. (S)-2-haloacid halidohydrolase (rxn06500), EC 3.8.1.2, 3.8.1.10
   H2O + (S)-2-Haloacid <-> 2 H+ + Halide + (R)-2-Hydroxyacid  (cytosol)

499. ATP:protein-L-histidine N(pi)-phosphotransferase (rxn06197), EC 2.7.13.1
   ADP + H+ + Protein N-pros-phosphohistidine -> ATP + Protein histidine  (cytosol)

500. UDP-N-acetyl-D-glucosamine:phosphatidylinositol (rxn06209), EC 2.4.1.198
   UDP-N-acetylglucosamine + 1-Phosphatidyl-myo-inositol <-> UDP + N-Acetyl-D-glucosaminylphosphatidylinositol  (cytosol)

501. Hydorogen-peroxide:hydrogen-peroxide oxidoreductase (rxn06212), EC 1.11.1.6
   2 O2 + 2 3-Hydroxyanthranilate -> 2 H2O2 + 2 H+ + Cinnavalininate  (cytosol)

502. UDPgalactose:beta-D-galactosyl-1,4-N-acetyl-D-glucosaminide (rxn06244), EC 2.4.1.87
   UDP-galactose + beta-D-Galactosyl-1,4-N-acetyl-D-glucosaminyl-R <-> UDP + alpha-D-Galactosyl-1,3-beta-D-galactosyl-1,4-N-acetyl-D- glucosaminyl-R  (cytosol)